AGORA2 Klebsiella pneumoniae subsp pneumoniae KPNIH14: Phenylpropanoid biosynthesis
Organism: Klebsiella pneumoniae subsp pneumoniae KPNIH14
4 reactions and 2 genes.
Reactions are grouped by the subsystem they have in other AGORA2 strains.

1. Coniferyl aldehyde:NADP oxidoreductase
   Coniferaldehyde + H2O + NADP+ <-> Ferulate + 2 H+ + NADPH  (cytoplasm)
   Genes: WP_002910404.1 or KPNIH14_RS14540

2. Coniferyl aldehyde:NAD oxidoreductase
   Coniferaldehyde + H2O + NAD+ <-> Ferulate + 2 H+ + NADH  (cytoplasm)
   Genes: WP_002910404.1 or KPNIH14_RS14540

3. sinapoyl aldehyde:NADP oxidoreductase
   H2O + NADP+ + Sinapaldehyde <-> 2 H+ + NADPH + Sinapate  (cytoplasm)
   Genes: WP_002910404.1 or KPNIH14_RS14540

4. sinapoyl aldehyde:NAD oxidoreductase
   H2O + NAD+ + Sinapaldehyde <-> 2 H+ + NADH + Sinapate  (cytoplasm)
   Genes: KPNIH14_RS14540 or WP_002910404.1